A KEGG organism pathway
Organism: Ruegeria sp. AD91A (Prokaryotes > Bacteria > Alphaproteobacteria > Ruegeria)
Derived from the reference map by orthology, which does not show that the pathway is active here.

Interactions and regulation (reference wiring, genes placed by orthology)
  D1823_05230 [iscS] activates D1823_14205 [TST].
  D1823_05230 [iscS] activates D1823_05880 [tusA].
  moaD/D1823_00450 [moaD] binds D1823_14995 [moeZR].
  moaD/D1823_00450 [moaD] activates D1823_12695 [MOCS2B].
  D1823_05230 [iscS] activates D1823_14995 [moeZR].

Genes
  D1823_05230: cysteine desulfurase [K04487; EC 2.8.1.7]
  D1823_14205: 3-mercaptopyruvate sulfurtransferase [K01011; EC 2.8.1.1, 2.8.1.2]
  D1823_05880: sulfurtransferase TusA family protein [K04085; EC 2.8.1.-]
  mnmA (D1823_05690): tRNA 2-thiouridine(34) synthase MnmA [K00566; EC 2.8.1.13]
  D1823_12695: molybdenum cofactor biosynthesis protein MoaE [K03635; EC 2.8.1.12]
  moaA (D1823_01995): GTP 3',8-cyclase MoaA [K03639; EC 4.1.99.22]
  moaD (D1823_12700): molybdopterin converting factor subunit 1 [K03636]
  D1823_00450: hypothetical protein [K03636]
  D1823_14995: HesA/MoeB/ThiF family protein [K21147; EC 2.7.7.80, 2.7.7.-, 2.8.1.11, 2.8.1.-]
  moaC (D1823_04750): cyclic pyranopterin monophosphate synthase MoaC [K03637; EC 4.6.1.17]
  moaB (D1823_12510): molybdenum cofactor biosynthesis protein B [K03638; EC 2.7.7.75]
  thiS (D1823_14980): sulfur carrier protein ThiS [K03154]

Name of this pathway: Sulfur relay system - Ruegeria sp. AD91A
KEGG pathway rua04122
Class: Genetic Information Processing > Folding, sorting and degradation
